One subsystem of 1780380.0 (lanl/friendlyNets), a genome-scale metabolic model of Eubacteriaceae bacterium CHKCI004: 48 reactions and 25 genes.
The model file names no subsystems; reactions are grouped by the subsystem or pathway that their identifiers have in BiGG, VMH, KEGG or MetaCyc, so a group may be only a fragment of its pathway.

1. ATP:CMP phosphotransferase, EC 2.7.4.14, 2.7.4.25
   ATP + CMP + H+ <=> ADP + CDP  (cytosol)
   Genes: MCL1802158.1

2. 2'-Deoxycytidine diphosphate:oxidized-thioredoxin 2'-oxidoreductase, EC 1.17.4.1
   CDP + trdrd => H2O + dCDP + trdox  (cytosol)

3. ATP:dCMP phosphotransferase, EC 2.7.4.14, 2.7.4.25
   dCMP + ATP + H+ <=> dCDP + ADP  (cytosol)
   Genes: MCL1802158.1

4. dCTP:cytidine 5'-phosphotransferase, EC 2.7.1.48
   dCTP + Cytidine <=> CMP + H+ + dCDP  (cytosol)
   Genes: MCL1802281.1

5. dCTP:uridine 5'-phosphotransferase, EC 2.7.1.48
   Uridine + dCTP <=> H+ + UMP + dCDP  (cytosol)
   Genes: MCL1802281.1

6. dATP:uridine 5'-phosphotransferase, EC 2.7.1.48
   dATP + Uridine <=> dADP + H+ + UMP  (cytosol)
   Genes: MCL1802281.1

7. Uridine 5'-monophosphate phosphohydrolase, EC 3.1.3.5
   H2O + UMP => Phosphate + Uridine  (cytosol)
   Genes: MCL1802759.1 or MCL1803417.1

8. dTTP:uridine 5'-phosphotransferase, EC 2.7.1.48
   Uridine + TTP => H+ + UMP + dTDP  (cytosol)
   Genes: MCL1802281.1

9. dGTP:uridine 5'-phosphotransferase, EC 2.7.1.48
   dGTP + Uridine <=> H+ + UMP + dGDP  (cytosol)
   Genes: MCL1802281.1

10. ATP:UMP phosphotransferase, EC 2.7.4.14, 2.7.4.22, 2.7.4.4
   ATP + H+ + UMP <=> ADP + UDP  (cytosol)
   Genes: MCL1802325.1

11. dUTP:uridine 5'-phosphotransferase, EC 2.7.1.48
   Uridine + dUTP <=> H+ + UMP + dUDP  (cytosol)
   Genes: MCL1802281.1

12. dUTP:cytidine 5'-phosphotransferase, EC 2.7.1.48
   dUTP + Cytidine <=> dUDP + CMP + H+  (cytosol)
   Genes: MCL1802281.1

13. ATP:dUMP phosphotransferase, EC 2.7.4.4, 2.7.4.9
   ATP + H+ + dUMP <=> ADP + dUDP  (cytosol)
   Genes: MCL1802688.1

14. dGTP:cytidine 5'-phosphotransferase, EC 2.7.1.48
   dGTP + Cytidine <=> CMP + H+ + dGDP  (cytosol)
   Genes: MCL1802281.1

15. ATP:dTMP phosphotransferase, EC 2.7.4.12, 2.7.4.13, 2.7.4.9
   ATP + H+ + dTMP <=> ADP + dTDP  (cytosol)
   Genes: MCL1802688.1

16. ATP:dTDP phosphotransferase, EC 2.7.4.6
   ATP + dTDP => ADP + TTP  (cytosol)

17. dTTP:cytidine 5'-phosphotransferase, EC 2.7.1.48
   TTP + Cytidine => CMP + H+ + dTDP  (cytosol)
   Genes: MCL1802281.1

18. UTP:uridine 5'-phosphotransferase, EC 2.7.1.48
   UTP + Uridine => UDP + H+ + UMP  (cytosol)
   Genes: MCL1802281.1

19. Uridine:phosphate alpha-D-ribosyltransferase, EC 2.4.2.2, 2.4.2.3
   Phosphate + Uridine <=> Uracil + Ribose 1-phosphate  (cytosol)
   Genes: MCL1803163.1 or MCL1803290.1

20. UMP:diphosphate phospho-alpha-D-ribosyltransferase, EC 2.4.2.9
   Uracil + PRPP => PPi + H+ + UMP  (cytosol)
   Genes: MCL1802337.1

21. deoxyuridine:orthophosphate 2-deoxy-D-ribosyltransferase, EC 2.4.2.1, 2.4.2.23, 2.4.2.3
   Phosphate + Deoxyuridine <=> Uracil + deoxyribose-1-phosphate  (cytosol)
   Genes: MCL1803994.1 or MCL1803163.1 or MCL1803290.1

22. thymidine:phosphate deoxy-alpha-D-ribosyltransferase, EC 2.4.2.2, 2.4.2.4
   Thymidine + Phosphate <=> Thymine + deoxyribose-1-phosphate  (cytosol)
   Genes: MCL1803163.1 or MCL1803290.1

23. Cytidine:orthophosphate alpha-D-ribosyltransferase, EC 2.4.2.2
   Phosphate + Cytidine <=> Cytosine + Ribose 1-phosphate  (cytosol)
   Genes: MCL1803163.1 or MCL1803290.1

24. dATP:cytidine 5'-phosphotransferase, EC 2.7.1.48
   dATP + Cytidine <=> CMP + H+ + dADP  (cytosol)
   Genes: MCL1802281.1

25. NADPH:oxidized-thioredoxin oxidoreductase, EC 1.6.4.5, 1.8.1.9
   NADPH + H+ + trdox <=> NADP + trdrd  (cytosol)
   Genes: MCL1803355.1

26. ATP:CDP phosphotransferase, EC 2.7.4.6
   ATP + CDP => ADP + CTP  (cytosol)

27. CTP diphosphohydrolase (diphosphate-forming), EC 3.6.1.-, 3.6.1.65, 3.6.1.8
   H2O + CTP => PPi + CMP + 2 H+  (cytosol)
   Genes: MCL1804011.1

28. 2'-Deoxycytidine 5'-monophosphate phosphohydrolase, EC 3.1.3.-, 3.1.3.5
   H2O + dCMP => Deoxycytidine + Phosphate  (cytosol)
   Genes: MCL1802759.1 or MCL1803417.1

29. Deoxycytidine aminohydrolase, EC 3.5.4.14, 3.5.4.5
   H2O + H+ + Deoxycytidine => NH3 + Deoxyuridine  (cytosol)
   Genes: MCL1803570.1

30. ATP:deoxyuridine 5'-phosphotransferase, EC 2.7.1.21
   Deoxyuridine + ATP => ADP + H+ + dUMP  (cytosol)
   Genes: MCL1803876.1

31. 2'-Deoxyuridine 5'-monophosphate phosphohydrolase, EC 3.1.3.5
   H2O + dUMP => Phosphate + Deoxyuridine  (cytosol)
   Genes: MCL1802759.1 or MCL1803417.1

32. 5,10-Methylenetetrahydrofolate:dUMP C-methyltransferase, EC 2.1.1.45
   5-10-Methylenetetrahydrofolate + dUMP => dTMP + Dihydrofolate  (cytosol)

33. Thymidylate 5'-phosphohydrolase, EC 3.1.3.35, 3.1.3.5
   dTMP + H2O => Phosphate + Thymidine  (cytosol)
   Genes: MCL1802759.1 or MCL1803417.1

34. ATP:thymidine 5'-phosphotransferase, EC 2.7.1.21
   ATP + Thymidine => ADP + H+ + dTMP  (cytosol)
   Genes: MCL1803876.1

35. dCMP aminohydrolase, EC 3.5.4.12
   H2O + H+ + dCMP => dUMP + NH3  (cytosol)
   Genes: MCL1802338.1

36. (S)-Dihydroorotate amidohydrolase, EC 3.5.2.3
   S-Dihydroorotate + H2O <=> N-Carbamoyl-L-aspartate + H+  (cytosol)
   Genes: MCL1802273.1

37. Cytidine-5'-monophosphate phosphohydrolase, EC 3.1.3.5, 3.1.3.91
   H2O + CMP => Phosphate + Cytidine  (cytosol)
   Genes: MCL1802759.1 or MCL1803417.1

38. Cytidine aminohydrolase, EC 3.5.4.5
   H2O + H+ + Cytidine => NH3 + Uridine  (cytosol)
   Genes: MCL1803570.1

39. P1,P4-bis(5'-uridyl)-tetraphosphate uridylohydrolase, EC 3.6.1.17
   UppppU + H2O => UTP + H+ + UMP  (cytosol)
   Genes: MCL1802247.1

40. Uridine triphosphate pyrophosphohydrolase, EC 3.6.1.19, 3.6.1.8
   H2O + UTP => PPi + 2 H+ + UMP  (cytosol)
   Genes: MCL1804011.1

41. UTP:ammonia ligase(ADP-forming), EC 6.3.4.2
   ATP + NH3 + UTP => ADP + Phosphate + CTP + 2 H+  (cytosol)

42. hydrogen-carbonate:L-glutamine amido-ligase (ADP-forming, carbamate-phosphorylating), EC 6.3.5.5
   H2O + 2 ATP + L-Glutamine + H2CO3 => 2 ADP + Phosphate + L-Glutamate + 2 H+ + Carbamoylphosphate  (cytosol)
   Genes: MCL1803359.1

43. Carbamoyl-phosphate:L-aspartate carbamoyltransferase, EC 2.1.3.2
   Carbamoylphosphate + L-Aspartate => Phosphate + H+ + N-Carbamoyl-L-aspartate  (cytosol)
   Genes: MCL1802272.1 or MCL1802271.1

44. (S)-dihydroorotate:NAD+ oxidoreductase, EC 1.3.1.14, 1.3.3.2
   NAD + S-Dihydroorotate <=> NADH + H+ + Orotate  (cytosol)
   Genes: MCL1802275.1 or MCL1802276.1

45. Orotidine-5'-phosphate:diphosphate phospho-alpha-D-ribosyl-transferase, EC 2.4.2.10
   Orotate + PRPP => PPi + H+ + Orotidylic acid  (cytosol)
   Genes: MCL1803411.1

46. orotidine-5'-phosphate carboxy-lyase (UMP-forming), EC 4.1.1.23
   Orotidylic acid + H+ => CO2 + UMP  (cytosol)
   Genes: MCL1802274.1

47. dUTP nucleotidohydrolase, EC 3.6.1.19, 3.6.1.23
   H2O + dUTP => PPi + 2 H+ + dUMP  (cytosol)
   Genes: MCL1802840.1

48. ATP:UDP phosphotransferase, EC 2.7.4.6
   ATP + UDP => ADP + UTP  (cytosol)

Subsystem: Pyrimidine metabolism